# Metabolic pathways - Vibrio alginolyticus (part 4 of 8)
KEGG pathway vag01100
Organism: Vibrio alginolyticus (Prokaryotes > Bacteria > other Gammaproteobacteria > Vibrio)
The steps and any description are KEGG's general ones. This genome's genes are matched to them by orthology.

[C1-unit interconversion, prokaryotes (module M00140, complete in this genome)]
Step 4: 10-Formyltetrahydrofolate <=> Tetrahydrofolate. Tetrahydrofolate + Formate + ATP <=> ADP + Orthophosphate + 10-Formyltetrahydrofolate (R00943, EC 6.3.4.3). Catalysed by formate--tetrahydrofolate ligase: N646_4227.

[Histidine degradation, histidine => N-formiminoglutamate => glutamate (module M00045, complete in this genome)]
Step 1: L-Histidine <=> Urocanate. L-Histidine <=> Urocanate + Ammonia (R01168, EC 4.3.1.3). Catalysed by histidine ammonia-lyase: N646_0310, N646_3041.
Step 2: Urocanate <=> 4-Imidazolone-5-propanoate. 4-Imidazolone-5-propanoate <=> Urocanate + H2O (R02914, EC 4.2.1.49). Catalysed by urocanate hydratase: N646_0311.
Step 3: 4-Imidazolone-5-propanoate <=> N-Formimino-L-glutamate. 4-Imidazolone-5-propanoate + H2O <=> N-Formimino-L-glutamate (R02288, EC 3.5.2.7). Catalysed by imidazolonepropionase: N646_0313.
Step 4: N-Formimino-L-glutamate <=> N-Formyl-L-glutamate. Reaction R02286. No gene is listed for this step.
Step 5: N-Formyl-L-glutamate <=> L-Glutamate. Reaction R00525. No gene is listed for this step.
Alternative to steps 4-5: N-Formimino-L-glutamate <=> L-Glutamate. N-Formimino-L-glutamate + H2O <=> L-Glutamate + Formamide (R02285, EC 3.5.3.8). Catalysed by formiminoglutamase: N646_0312.

[Entner-Doudoroff pathway, glucose-6P => glyceraldehyde-3P + pyruvate (module M00008, complete in this genome)]
Step 1: beta-D-Glucose 6-phosphate <=> D-Glucono-1,5-lactone 6-phosphate. Reaction R02736 (N646_0775), as in step 1 of module M00004.
Step 2: D-Glucono-1,5-lactone 6-phosphate <=> 6-Phospho-D-gluconate. Reaction R02035 (N646_0774), as in step 2 of module M00004.
Step 3: 6-Phospho-D-gluconate <=> 2-Dehydro-3-deoxy-6-phospho-D-gluconate. 6-Phospho-D-gluconate <=> 2-Dehydro-3-deoxy-6-phospho-D-gluconate + H2O (R02036, EC 4.2.1.12). Catalysed by phosphogluconate dehydratase: N646_2243.
Step 4: 2-Dehydro-3-deoxy-6-phospho-D-gluconate <=> D-Glyceraldehyde 3-phosphate + Pyruvate (R05605, EC 4.1.2.14). Catalysed by 2-dehydro-3-deoxyphosphogluconate aldolase / (4S)-4-hydroxy-2-oxoglutarate aldolase: N646_2246, N646_4456.

[Assimilatory sulfate reduction, sulfate => H2S (module M00176, complete in this genome)]
Step 1: Sulfate <=> Adenylyl sulfate. ATP + Sulfate <=> Diphosphate + Adenylyl sulfate (R00529, EC 2.7.7.4). Catalysed by sulfate adenylyltransferase subunit 1: N646_2484; sulfate adenylyltransferase subunit 2: N646_2483.
Step 2: Adenylyl sulfate <=> 3'-Phosphoadenylyl sulfate. ATP + Adenylyl sulfate <=> ADP + 3'-Phosphoadenylyl sulfate (R00509, EC 2.7.1.25). Catalysed by adenylylsulfate kinase: N646_2486.
Step 3: 3'-Phosphoadenylyl sulfate <=> Sulfite. Thioredoxin + 3'-Phosphoadenylyl sulfate <=> Thioredoxin disulfide + Sulfite + Adenosine 3',5'-bisphosphate (R02021, EC 1.8.4.8). Catalysed by phosphoadenosine phosphosulfate reductase: N646_1816.
Step 4: Sulfite <=> Hydrogen sulfide. Hydrogen sulfide + 3 NADP+ + 3 H2O <=> Sulfite + 3 NADPH + 3 H+ (R00858, EC 1.8.1.2). Catalysed by sulfite reductase (NADPH) flavoprotein alpha-component: N646_1818; sulfite reductase (NADPH) hemoprotein beta-component: N646_1817.

[Glycine cleavage system (module M00621, complete in this genome)]
Step 1: Glycine + Lipoylprotein <=> [Protein]-S8-aminomethyldihydrolipoyllysine + CO2 (R03425, EC 1.4.4.2). Catalysed by glycine cleavage system P protein (glycine dehydrogenase): N646_4200.
Step 2: [Protein]-S8-aminomethyldihydrolipoyllysine + Tetrahydrofolate <=> Dihydrolipoylprotein + 5,10-Methylenetetrahydrofolate + Ammonia (R04125, EC 2.1.2.10). Catalysed by glycine cleavage system T protein (aminomethyltransferase): N646_4204.
Step 3: Dihydrolipoylprotein <=> Lipoylprotein. Dihydrolipoylprotein + NAD+ <=> Lipoylprotein + NADH + H+ (R03815, EC 1.8.1.4). Catalysed by dihydrolipoyl dehydrogenase: N646_1610, N646_1848.
Step 4: From the substrate of step 2: Glycine + Tetrahydrofolate <=> Ammonia + 5,10-Methylenetetrahydrofolate. Glycine + Tetrahydrofolate + NAD+ <=> 5,10-Methylenetetrahydrofolate + Ammonia + CO2 + NADH + H+ (R01221, EC 1.4.1.27). Catalysed by glycine cleavage system P protein (glycine dehydrogenase): N646_4200; dihydrolipoyl dehydrogenase: N646_1610, N646_1848; glycine cleavage system T protein (aminomethyltransferase): N646_4204; glycine cleavage system H protein: N646_4201.

[Dissimilatory nitrate reduction, nitrate => ammonia (module M00530, complete in this genome)]
Step 1: Nitrate <=> Nitrite. Nitrite + Acceptor + H2O <=> Nitrate + Reduced acceptor (R00798, EC 1.7.99.-). Catalysed by assimilatory nitrate reductase catalytic subunit: N646_4435; nitrate reductase (cytochrome): N646_3915; nitrate reductase (cytochrome), electron transfer subunit: N646_3914. Alternatively: 2 Ferrocytochrome + Nitrate <=> 2 Ferricytochrome + Nitrite + H2O (R03071, EC 1.9.6.1). Catalysed by nitrate reductase (cytochrome): N646_3915.
Step 2: Nitrite <=> Ammonia. Ammonia + 3 NAD+ + 2 H2O <=> Nitrite + 3 NADH + 3 H+ (R00787, EC 1.7.1.15). Catalysed by nitrite reductase (NADH) large subunit: N646_4365, N646_4426; nitrite reductase (NADH) small subunit: N646_4364, N646_4425. Alternatively: Ammonia + 2 H2O + 6 Ferricytochrome c <=> Nitrite + 6 Ferrocytochrome c + 6 H+ (R05712, EC 1.7.2.2). Catalysed by nitrite reductase (cytochrome c-552): N646_1010.

[Leucine biosynthesis, 2-oxoisovalerate => 2-oxoisocaproate (module M00432, complete in this genome)]
Step 1: 3-Methyl-2-oxobutanoic acid + Acetyl-CoA <=> alpha-Isopropylmalate. alpha-Isopropylmalate + CoA <=> Acetyl-CoA + 3-Methyl-2-oxobutanoic acid + H2O (R01213, EC 2.3.3.13). Catalysed by 2-isopropylmalate synthase: N646_2534.
Step 2: alpha-Isopropylmalate => (2R,3S)-3-Isopropylmalate. alpha-Isopropylmalate <=> 2-Isopropylmaleate + H2O (R03968, EC 4.2.1.33). Catalysed by 3-isopropylmalate/(R)-2-methylmalate dehydratase large subunit: N646_2532; 3-isopropylmalate/(R)-2-methylmalate dehydratase small subunit: N646_2531. Then: (2R,3S)-3-Isopropylmalate <=> 2-Isopropylmaleate + H2O (R04001, EC 4.2.1.33). Catalysed by 3-isopropylmalate/(R)-2-methylmalate dehydratase large subunit: N646_2532; 3-isopropylmalate/(R)-2-methylmalate dehydratase small subunit: N646_2531.
Step 3: (2R,3S)-3-Isopropylmalate <=> 4-Methyl-2-oxopentanoate. (2R,3S)-3-Isopropylmalate + NAD+ <=> (2S)-2-Isopropyl-3-oxosuccinate + NADH + H+ (R04426, EC 1.1.1.85). Catalysed by 3-isopropylmalate dehydrogenase: N646_2533. Then: 4-Methyl-2-oxopentanoate + CO2 <=> (2S)-2-Isopropyl-3-oxosuccinate (R01652). Non-enzymatic.

[Fatty acid biosynthesis, initiation (module M00082, complete in this genome)]
Step 1: Acetyl-CoA <=> Malonyl-CoA. ATP + Acetyl-CoA + HCO3- <=> ADP + Orthophosphate + Malonyl-CoA (R00742, EC 6.4.1.2). Catalysed by acetyl-CoA carboxylase, biotin carboxylase subunit: N646_1968; acetyl-CoA carboxylase carboxyl transferase subunit alpha: N646_1411; acetyl-CoA carboxylase carboxyl transferase subunit beta: N646_1292, N646_4704; acetyl-CoA carboxylase biotin carboxyl carrier protein: N646_1967.
Step 2: Malonyl-CoA <=> Malonyl-[acyl-carrier protein]. Malonyl-CoA + Acyl-carrier protein <=> CoA + Malonyl-[acyl-carrier protein] (R01626, EC 2.3.1.39). Catalysed by [acyl-carrier-protein] S-malonyltransferase: N646_1131.
Step 3: From the substrate of step 1: Acetyl-CoA <=> Acetyl-[acyl-carrier protein]. Reaction R01624. No gene is listed for this step.
Step 4: Acetyl-[acyl-carrier protein] + Malonyl-[acyl-carrier protein] <=> Acetoacetyl-[acp]. Reaction R04355 (N646_1297, N646_3036, N646_1128, N646_3033), as in step 1 of module M00083.
Alternative to steps 3-4: Acetyl-CoA + Malonyl-[acyl-carrier protein] <=> Acetoacetyl-[acp]. Acetyl-CoA + Malonyl-[acyl-carrier protein] <=> Acetoacetyl-[acp] + CoA + CO2 (R10707, EC 2.3.1.180). Catalysed by 3-oxoacyl-[acyl-carrier-protein] synthase III: N646_1132, N646_1439, N646_4350.

[Glycogen biosynthesis, glucose-1P => glycogen/starch (module M00854, complete in this genome)]
Step 1: D-Glucose 1-phosphate <=> UDP-glucose. UTP + D-Glucose 1-phosphate <=> Diphosphate + UDP-glucose (R00289, EC 2.7.7.9). Catalysed by UTP--glucose-1-phosphate uridylyltransferase: N646_1802, N646_2428.
Step 2: UDP-glucose <=> Amylose. Reaction R00292. No gene is listed for this step.
Step 3: From the substrate of step 1: D-Glucose 1-phosphate <=> ADP-glucose. ATP + D-Glucose 1-phosphate <=> Diphosphate + ADP-glucose (R00948, EC 2.7.7.27). Catalysed by glucose-1-phosphate adenylyltransferase: N646_0088, N646_4226.
Step 4: ADP-glucose <=> Amylose. ADP-glucose + Amylose <=> ADP + Amylose (R02421, EC 2.4.1.21). Catalysed by starch synthase: N646_0089.
Step 5: Amylose <=> Starch (R02110, EC 2.4.1.18). Catalysed by 1,4-alpha-glucan branching enzyme: N646_3341.

[Lipoic acid biosynthesis, plants and bacteria, octanoyl-ACP => dihydrolipoyl-E2/H (module M00881, complete in this genome)]
Step 1: Octanoyl-[acp] <=> [Lipoyl-carrier protein E2]-N6-octanoyl-L-lysine. Octanoyl-[acp] + Lipoyl-carrier protein E2 <=> [Lipoyl-carrier protein E2]-N6-octanoyl-L-lysine + Acyl-carrier protein (R12427, EC 2.3.1.181). Catalysed by lipoyl(octanoyl) transferase: N646_2871.
Step 2: [Lipoyl-carrier protein E2]-N6-octanoyl-L-lysine <=> Enzyme N6-(dihydrolipoyl)lysine. [Lipoyl-carrier protein E2]-N6-octanoyl-L-lysine + [Fe-S] cluster scaffold protein carrying a [4Fe-4S]2+ cluster + 2 S-Adenosyl-L-methionine + 2 Reduced [2Fe-2S] ferredoxin + 8 H+ <=> Enzyme N6-(dihydrolipoyl)lysine + [Fe-S] cluster scaffold protein + 2 Hydrogen sulfide + 4 Fe2+ + 2 L-Methionine + 2 5'-Deoxyadenosine + 2 Oxidized [2Fe-2S] ferredoxin (R12423, EC 2.8.1.8). Catalysed by lipoyl synthase: N646_2870.
Step 3: From the substrate of step 1: Octanoyl-[acp] <=> [Glycine cleavage system H]-N6-octanoyl-L-lysine. Octanoyl-[acp] + Glycine cleavage system H <=> [Glycine cleavage system H]-N6-octanoyl-L-lysine + Acyl-carrier protein (R12428, EC 2.3.1.181). Catalysed by lipoyl(octanoyl) transferase: N646_2871.
Step 4: [Glycine cleavage system H]-N6-octanoyl-L-lysine <=> Dihydrolipoylprotein. [Glycine cleavage system H]-N6-octanoyl-L-lysine + [Fe-S] cluster scaffold protein carrying a [4Fe-4S]2+ cluster + 2 S-Adenosyl-L-methionine + 2 Reduced [2Fe-2S] ferredoxin + 8 H+ <=> Dihydrolipoylprotein + [Fe-S] cluster scaffold protein + 2 Hydrogen sulfide + 4 Fe2+ + 2 L-Methionine + 2 5'-Deoxyadenosine + 2 Oxidized [2Fe-2S] ferredoxin (R12424, EC 2.8.1.8). Catalysed by lipoyl synthase: N646_2870.

[Hydroxyproline degradation, trans-4-hydroxy-L-proline => 2-oxoglutarate (module M00948, complete in this genome)]
Step 1: Hydroxyproline <=> cis-4-Hydroxy-D-proline (R03296, EC 5.1.1.8). Catalysed by 4-hydroxyproline epimerase: N646_0364.
Step 2: cis-4-Hydroxy-D-proline <=> 1-Pyrroline-4-hydroxy-2-carboxylate. cis-4-Hydroxy-D-proline + Acceptor <=> 1-Pyrroline-4-hydroxy-2-carboxylate + Reduced acceptor (R11428, EC 1.5.99.-). Catalysed by D-hydroxyproline dehydrogenase: N646_0366.
Step 3: 1-Pyrroline-4-hydroxy-2-carboxylate <=> 2,5-Dioxopentanoate. 1-Pyrroline-4-hydroxy-2-carboxylate + H2O <=> 2,5-Dioxopentanoate + Ammonia (R02280, EC 3.5.4.22). Catalysed by 1-pyrroline-4-hydroxy-2-carboxylate deaminase: N646_0369.
Step 4: 2,5-Dioxopentanoate <=> 2-Oxoglutarate. 2,5-Dioxopentanoate + NADP+ + H2O <=> 2-Oxoglutarate + NADPH + H+ (R00264, EC 1.2.1.26, 1.2.1.3). Catalysed by aldehyde dehydrogenase (NAD+): N646_3146; 2,5-dioxopentanoate dehydrogenase: N646_0363.

[Ectoine degradation, ectoine => aspartate (module M00919, complete in this genome)]
Step 1: Ectoine <=> N(alpha)-Acetyl-L-2,4-diaminobutyrate. Ectoine + H2O <=> N(alpha)-Acetyl-L-2,4-diaminobutyrate (R09800, EC 3.5.4.44). Catalysed by ectoine hydrolase: N646_3801.
Step 2: N(alpha)-Acetyl-L-2,4-diaminobutyrate <=> L-2,4-Diaminobutanoate. N(alpha)-Acetyl-L-2,4-diaminobutyrate + H2O <=> L-2,4-Diaminobutanoate + Acetate (R09801, EC 3.5.1.125). Catalysed by N2-acetyl-L-2,4-diaminobutanoate deacetylase: N646_3800.
Step 3: L-2,4-Diaminobutanoate <=> L-Aspartate 4-semialdehyde. Reaction R06977 (N646_0443, N646_1024, N646_3797), as in step 3 of module M00033.
Step 4: L-Aspartate 4-semialdehyde <=> L-Aspartate. L-Aspartate 4-semialdehyde + NAD+ + H2O <=> L-Aspartate + NADH + H+ (R09805, EC 1.2.1.-). Catalysed by aspartate-semialdehyde dehydrogenase: N646_3798.

[Thiamine salvage pathway, HMP/HET => TMP (module M00899, complete in this genome)]
Step 1: 5-(2-Hydroxyethyl)-4-methylthiazole <=> 4-Methyl-5-(2-phosphooxyethyl)thiazole. ATP + 5-(2-Hydroxyethyl)-4-methylthiazole <=> ADP + 4-Methyl-5-(2-phosphooxyethyl)thiazole (R04448, EC 2.7.1.50). Catalysed by hydroxyethylthiazole kinase: N646_3564.
Step 2: New starting compound: 4-Amino-5-hydroxymethyl-2-methylpyrimidine <=> 4-Amino-2-methyl-5-(phosphooxymethyl)pyrimidine. ATP + 4-Amino-5-hydroxymethyl-2-methylpyrimidine <=> ADP + 4-Amino-2-methyl-5-(phosphooxymethyl)pyrimidine (R03471, EC 2.7.1.49). Catalysed by hydroxymethylpyrimidine/phosphomethylpyrimidine kinase: N646_3569; hydroxymethylpyrimidine kinase / phosphomethylpyrimidine kinase / thiamine-phosphate diphosphorylase: N646_2121.
Step 3: 4-Amino-2-methyl-5-(phosphooxymethyl)pyrimidine <=> 4-Amino-5-hydroxymethyl-2-methylpyrimidine diphosphate. Reaction R04509 (N646_3569, N646_2121), as in step 7 of module M00127.
Step 4: 4-Amino-5-hydroxymethyl-2-methylpyrimidine diphosphate + 4-Methyl-5-(2-phosphooxyethyl)thiazole <=> Thiamin monophosphate. 4-Amino-5-hydroxymethyl-2-methylpyrimidine diphosphate + 4-Methyl-5-(2-phosphooxyethyl)thiazole <=> Diphosphate + Thiamin monophosphate (R03223, EC 2.5.1.3). Catalysed by thiamine-phosphate pyrophosphorylase: N646_2121, N646_3563.

[Serine biosynthesis, glycerate-3P => serine (module M00020, complete in this genome)]
Step 1: 3-Phospho-D-glycerate <=> 3-Phosphonooxypyruvate. 3-Phospho-D-glycerate + NAD+ <=> 3-Phosphonooxypyruvate + NADH + H+ (R01513, EC 1.1.1.95). Catalysed by D-3-phosphoglycerate dehydrogenase / 2-oxoglutarate reductase: N646_1683.
Step 2: 3-Phosphonooxypyruvate <=> O-Phospho-L-serine. O-Phospho-L-serine + 2-Oxoglutarate <=> 3-Phosphonooxypyruvate + L-Glutamate (R04173, EC 2.6.1.52). Catalysed by phosphoserine aminotransferase: N646_0284.
Step 3: O-Phospho-L-serine <=> L-Serine. O-Phospho-L-serine + H2O <=> L-Serine + Orthophosphate (R00582, EC 3.1.3.3). Catalysed by phosphoserine phosphatase: N646_1525.

[Phenylalanine biosynthesis, chorismate => phenylpyruvate => phenylalanine (module M00024, complete in this genome)]
Step 1: Chorismate <=> Prephenate (R01715, EC 5.4.99.5). Catalysed by chorismate mutase / prephenate dehydratase: N646_2707; chorismate mutase / prephenate dehydrogenase: N646_2700.
Step 2: Prephenate <=> Phenylpyruvate. Prephenate <=> Phenylpyruvate + H2O + CO2 (R01373, EC 4.2.1.51, 4.2.1.91). Catalysed by cyclohexadienyl dehydratase: N646_2165; chorismate mutase / prephenate dehydratase: N646_2707.
Step 3: Phenylpyruvate <=> L-Phenylalanine. L-Phenylalanine + 2-Oxoglutarate <=> Phenylpyruvate + L-Glutamate (R00694, EC 2.6.1.1, 2.6.1.57, 2.6.1.9). Catalysed by aspartate aminotransferase: N646_4322; histidinol-phosphate aminotransferase: N646_0188; aromatic-amino-acid transaminase: N646_0981.

[Proline biosynthesis, glutamate => proline (module M00015, complete in this genome)]
Step 1: L-Glutamate <=> L-Glutamyl 5-phosphate. ATP + L-Glutamate <=> ADP + L-Glutamyl 5-phosphate (R00239, EC 2.7.2.11). Catalysed by glutamate 5-kinase: N646_2829.
Step 2: L-Glutamyl 5-phosphate <=> L-Glutamate 5-semialdehyde. L-Glutamate 5-semialdehyde + Orthophosphate + NADP+ <=> L-Glutamyl 5-phosphate + NADPH + H+ (R03313, EC 1.2.1.41). Catalysed by glutamate-5-semialdehyde dehydrogenase: N646_2830.
Step 3: L-Glutamate 5-semialdehyde <=> (S)-1-Pyrroline-5-carboxylate. L-Glutamate 5-semialdehyde <=> (S)-1-Pyrroline-5-carboxylate + H2O (R03314). Non-enzymatic.
Step 4: (S)-1-Pyrroline-5-carboxylate <=> L-Proline. L-Proline + NADP+ <=> (S)-1-Pyrroline-5-carboxylate + NADPH + H+ (R01251, EC 1.5.1.2). Catalysed by pyrroline-5-carboxylate reductase: N646_1707.

[Betaine biosynthesis, choline => betaine (module M00555, complete in this genome)]
Step 1: Choline <=> Betaine aldehyde. Choline + Acceptor <=> Betaine aldehyde + Reduced acceptor (R01025, EC 1.1.99.1). Catalysed by choline dehydrogenase: N646_4062.
Step 2: Betaine aldehyde <=> Betaine. Betaine aldehyde + NAD+ + H2O <=> Betaine + NADH + 2 H+ (R02565, EC 1.2.1.8). Catalysed by betaine-aldehyde dehydrogenase: N646_4061. Alternatively: Betaine aldehyde + NADP+ + H2O <=> Betaine + NADPH + 2 H+ (R02566, EC 1.2.1.8). Catalysed by betaine-aldehyde dehydrogenase: N646_4061.

[Phosphatidylethanolamine (PE) biosynthesis, PA => PS => PE (module M00093, complete in this genome)]
Step 1: Phosphatidate <=> CDP-diacylglycerol. CTP + Phosphatidate <=> Diphosphate + CDP-diacylglycerol (R01799, EC 2.7.7.41). Catalysed by phosphatidate cytidylyltransferase: N646_1423.
Step 2: CDP-diacylglycerol <=> Phosphatidylserine. CDP-diacylglycerol + L-Serine <=> CMP + Phosphatidylserine (R01800, EC 2.7.8.8). Catalysed by CDP-diacylglycerol---serine O-phosphatidyltransferase: N646_2008.
Step 3: Phosphatidylserine <=> Phosphatidylethanolamine. Phosphatidylserine <=> Phosphatidylethanolamine + CO2 (R02055, EC 4.1.1.65). Catalysed by phosphatidylserine decarboxylase: N646_1916.

[Arginine biosynthesis, ornithine => arginine (module M00844, complete in this genome)]
Step 1: Carbamoyl phosphate + L-Ornithine <=> L-Citrulline. Carbamoyl phosphate + L-Ornithine <=> Orthophosphate + L-Citrulline (R01398, EC 2.1.3.3). Catalysed by ornithine carbamoyltransferase: N646_1745.
Step 2: L-Citrulline + L-Aspartate <=> N-(L-Arginino)succinate. ATP + L-Citrulline + L-Aspartate <=> AMP + Diphosphate + N-(L-Arginino)succinate (R01954, EC 6.3.4.5). Catalysed by argininosuccinate synthase: N646_1852.
Step 3: N-(L-Arginino)succinate <=> L-Arginine + Fumarate. N-(L-Arginino)succinate <=> Fumarate + L-Arginine (R01086, EC 4.3.2.1). Catalysed by argininosuccinate lyase / amino-acid N-acetyltransferase: N646_1851.

[Cysteine biosynthesis, serine => cysteine (module M00021, complete in this genome)]
Step 1: L-Serine <=> O-Acetyl-L-serine. L-Serine + Acetyl-CoA <=> O-Acetyl-L-serine + CoA (R00586, EC 2.3.1.30). Catalysed by serine O-acetyltransferase: N646_1923.
Step 2: O-Acetyl-L-serine + Hydrogen sulfide <=> L-Cysteine. O-Acetyl-L-serine + Hydrogen sulfide <=> L-Cysteine + Acetate (R00897, EC 2.5.1.47). Catalysed by cysteine synthase: N646_0018, N646_2942.

[C10-C20 isoprenoid biosynthesis, bacteria (module M00364, complete in this genome)]
Step 1: Dimethylallyl diphosphate + Isopentenyl diphosphate <=> Geranyl diphosphate. Dimethylallyl diphosphate + Isopentenyl diphosphate <=> Diphosphate + Geranyl diphosphate (R01658, EC 2.5.1.1). Catalysed by farnesyl diphosphate synthase: N646_2840.
Step 2: Geranyl diphosphate + Isopentenyl diphosphate <=> trans,trans-Farnesyl diphosphate. Geranyl diphosphate + Isopentenyl diphosphate <=> Diphosphate + trans,trans-Farnesyl diphosphate (R02003, EC 2.5.1.10). Catalysed by farnesyl diphosphate synthase: N646_2840.
Step 3: trans,trans-Farnesyl diphosphate + Isopentenyl diphosphate <=> Geranylgeranyl diphosphate. Reaction R02061. No gene is listed for this step.

[Glutathione biosynthesis, glutamate => glutathione (module M00118, complete in this genome)]
Step 1: L-Glutamate <=> gamma-L-Glutamyl-L-cysteine. ATP + L-Glutamate + L-Cysteine <=> ADP + Orthophosphate + gamma-L-Glutamyl-L-cysteine (R00894, EC 6.3.2.2). Catalysed by glutamate---cysteine ligase: N646_1632.
Step 2: gamma-L-Glutamyl-L-cysteine <=> Glutathione. ATP + gamma-L-Glutamyl-L-cysteine + Glycine <=> ADP + Orthophosphate + Glutathione (R00497, EC 6.3.2.3). Catalysed by glutathione synthase: N646_1701.

[Phosphate acetyltransferase-acetate kinase pathway, acetyl-CoA => acetate (module M00579, complete in this genome)]
Step 1: Acetyl-CoA <=> Acetyl phosphate. Acetyl-CoA + Orthophosphate <=> CoA + Acetyl phosphate (R00230, EC 2.3.1.8). Catalysed by phosphate acetyltransferase: N646_1159.
Step 2: Acetyl phosphate <=> Acetate. ATP + Acetate <=> ADP + Acetyl phosphate (R00315, EC 2.7.2.1). Catalysed by acetate kinase: N646_1158, N646_4550.

[Glycogen degradation, glycogen => glucose-6P (module M00855, complete in this genome)]
Step 1: Starch <=> D-Glucose 1-phosphate. Starch + Orthophosphate <=> Amylose + D-Glucose 1-phosphate (R02111, EC 2.4.1.1). Catalysed by glycogen phosphorylase: N646_3343; 4-alpha-glucanotransferase: N646_3342; pullulanase: N646_3354.
Step 2: D-Glucose 1-phosphate <=> D-Glucose 6-phosphate (R08639, EC 5.4.2.2). Catalysed by phosphoglucomutase: N646_2991.

[Proline degradation, proline => glutamate (module M00970, complete in this genome)]
Step 1: L-Proline <=> (S)-1-Pyrroline-5-carboxylate. L-Proline + Quinone <=> (S)-1-Pyrroline-5-carboxylate + Hydroquinone (R01253, EC 1.5.5.2). Catalysed by RHH-type transcriptional regulator, proline utilization regulon repressor / proline dehydrogenase / delta 1-pyrroline-5-carboxylate dehydrogenase: N646_3437.
Step 2: (S)-1-Pyrroline-5-carboxylate <=> L-Glutamate 5-semialdehyde. L-Glutamate 5-semialdehyde <=> (S)-1-Pyrroline-5-carboxylate + H2O (R03314). Non-enzymatic.
Step 3: L-Glutamate 5-semialdehyde <=> L-Glutamate. L-Glutamate 5-semialdehyde + NADP+ + H2O <=> L-Glutamate + NADPH + H+ (R13148, EC 1.2.1.88). Catalysed by RHH-type transcriptional regulator, proline utilization regulon repressor / proline dehydrogenase / delta 1-pyrroline-5-carboxylate dehydrogenase: N646_3437.

[UDP-GlcA/GalA biosynthesis, UDP-Glc => UDP-GlcA => UDP-GalA (module M00999, complete in this genome)]
Step 1: UDP-glucose <=> UDP-glucuronate. UDP-glucose + H2O + 2 NAD+ <=> UDP-glucuronate + 2 NADH + 2 H+ (R00286, EC 1.1.1.22). Catalysed by UDPglucose 6-dehydrogenase: N646_2426.
Step 2: UDP-glucuronate <=> UDP-D-galacturonate (R01385, EC 5.1.3.6). Catalysed by UDP-glucuronate 4-epimerase: N646_2427.

[Reductive pentose phosphate cycle (Calvin cycle) (module M00165, partly present)]
Step 1: CO2 + D-Ribulose 1,5-bisphosphate <=> 3-Phospho-D-glycerate. Reaction R00024. No gene is listed for this step.
Step 2: 3-Phospho-D-glycerate <=> 3-Phospho-D-glyceroyl phosphate. Reaction R01512 (N646_1690), as in step 4 of module M00003.
Step 3: 3-Phospho-D-glyceroyl phosphate <=> D-Glyceraldehyde 3-phosphate. Reaction R01061 (N646_1264, N646_3885), as in step 5 of module M00003.
Step 4: D-Glyceraldehyde 3-phosphate <=> Glycerone phosphate. Reaction R01015 (N646_2429), as in step 6 of module M00003.
Step 5: D-Glyceraldehyde 3-phosphate + Glycerone phosphate <=> D-Fructose 1,6-bisphosphate. Reaction R01068 (N646_1689), as in step 7 of module M00003.
Step 6: D-Fructose 1,6-bisphosphate <=> D-Fructose 6-phosphate. Reaction R00762 (N646_2436, N646_2501), as in step 8 of module M00003.
Step 7: D-Fructose 6-phosphate + D-Glyceraldehyde 3-phosphate <=> D-Erythrose 4-phosphate + D-Xylulose 5-phosphate. Reaction R01067 (N646_1694, N646_3933), as in step 8 of module M00004.
Step 8: D-Erythrose 4-phosphate + Glycerone phosphate <=> Sedoheptulose 1,7-bisphosphate. Sedoheptulose 1,7-bisphosphate <=> Glycerone phosphate + D-Erythrose 4-phosphate (R01829, EC 4.1.2.13). Catalysed by fructose-bisphosphate aldolase, class II: N646_1689.
Step 9: From the product of step 7: D-Erythrose 4-phosphate + D-Fructose 6-phosphate <=> Sedoheptulose 7-phosphate + D-Glyceraldehyde 3-phosphate. Reaction R08575 (N646_3934), as in step 7 of module M00004.
Step 10: From the product of step 8: Sedoheptulose 1,7-bisphosphate <=> Sedoheptulose 7-phosphate. Reaction R01845. No gene is listed for this step.
Step 11: Sedoheptulose 7-phosphate + D-Glyceraldehyde 3-phosphate <=> D-Ribose 5-phosphate + D-Xylulose 5-phosphate. Reaction R01641 (N646_1694, N646_3933), as in step 6 of module M00004.
Step 12: D-Ribose 5-phosphate <=> D-Ribulose 5-phosphate. Reaction R01056 (N646_1682), as in step 5 of module M00004.
Step 13: From the product of step 11: D-Xylulose 5-phosphate <=> D-Ribulose 5-phosphate. Reaction R01529 (N646_1835), as in step 4 of module M00004.
Step 14: D-Ribulose 5-phosphate <=> D-Ribulose 1,5-bisphosphate. ATP + D-Ribulose 5-phosphate <=> ADP + D-Ribulose 1,5-bisphosphate (R01523, EC 2.7.1.19). Catalysed by phosphoribulokinase: N646_1884.

[Glycolysis (Embden-Meyerhof pathway), glucose => pyruvate (module M00001, partly present)]
Step 1: alpha-D-Glucose <=> alpha-D-Glucose 6-phosphate. Reaction R01786 or R02189 or R09085. No gene is listed for this step.
Step 2: alpha-D-Glucose 6-phosphate <=> D-Fructose 6-phosphate. Reaction R13199 (N646_1826), as in step 9 of module M00004.
Step 3: D-Fructose 6-phosphate <=> D-Fructose 1,6-bisphosphate. ATP + D-Fructose 6-phosphate <=> ADP + D-Fructose 1,6-bisphosphate (R00756, EC 2.7.1.11). Catalysed by 6-phosphofructokinase 1: N646_1943.
Step 4: D-Fructose 1,6-bisphosphate <=> Glycerone phosphate + D-Glyceraldehyde 3-phosphate. Reaction R01068 (N646_1689), as in step 7 of module M00003.
Step 5: Glycerone phosphate <=> D-Glyceraldehyde 3-phosphate. Reaction R01015 (N646_2429), as in step 6 of module M00003.
Step 6: D-Glyceraldehyde 3-phosphate <=> 3-Phospho-D-glyceroyl phosphate. Reaction R01061 (N646_1264, N646_3885), as in step 5 of module M00003.
Step 7: 3-Phospho-D-glyceroyl phosphate <=> 3-Phospho-D-glycerate. Reaction R01512 (N646_1690), as in step 4 of module M00003.
Step 8: 3-Phospho-D-glycerate <=> 2-Phospho-D-glycerate. Reaction R01518 (N646_1919), as in step 3 of module M00003.
Step 9: 2-Phospho-D-glycerate <=> Phosphoenolpyruvate. Reaction R00658 (N646_1655), as in step 2 of module M00003.
Step 10: Phosphoenolpyruvate <=> Pyruvate. ATP + Pyruvate <=> ADP + Phosphoenolpyruvate (R00200, EC 2.7.1.40). Catalysed by pyruvate kinase: N646_1116, N646_2545.

[Reductive citrate cycle (Arnon-Buchanan cycle) (module M00173, partly present)]
Step 1: Acetyl-CoA <=> Pyruvate. Reaction R01196 or R10866. No gene is listed for this step.
Step 2: Pyruvate <=> Phosphoenolpyruvate. ATP + Pyruvate + H2O <=> AMP + Phosphoenolpyruvate + Orthophosphate (R00199, EC 2.7.9.2). Catalysed by pyruvate, water dikinase: N646_3788.
Step 3: Phosphoenolpyruvate <=> Oxaloacetate. Orthophosphate + Oxaloacetate <=> H2O + Phosphoenolpyruvate + CO2 (R00345, EC 4.1.1.31). Catalysed by phosphoenolpyruvate carboxylase: N646_1856.
Step 4: Oxaloacetate <=> (S)-Malate. Reaction R00342 (N646_2514), as in step 10 of module M00009.
Step 5: (S)-Malate <=> Fumarate. Reaction R01082 (N646_0961, N646_1960), as in step 9 of module M00009.
Step 6: Fumarate <=> Succinate. Reaction R02164 (N646_2997, N646_2998, N646_2995, N646_2996, N646_1929, N646_1930, N646_1931, N646_1932), as in step 8 of module M00009.
Step 7: Succinate <=> Succinyl-CoA. Reaction R00405 (N646_3002, N646_3001), as in step 7 of module M00009.
Step 8: Succinyl-CoA <=> 2-Oxoglutarate. Reaction R01197. No gene is listed for this step.
Step 9: 2-Oxoglutarate <=> Isocitrate. Reaction R00267 (N646_0076), as in step 3 of module M00009.
Step 10: Isocitrate <=> cis-Aconitate. Reaction R01900 (N646_1592), as in step 2 of module M00009.
Step 11: cis-Aconitate <=> Citrate. Reaction R01325 (N646_1592), as in step 2 of module M00009.
Step 12: Citrate <=> (3S)-Citryl-CoA. Reaction R01322. No gene is listed for this step.
Step 13: (3S)-Citryl-CoA <=> Oxaloacetate + Acetyl-CoA. Reaction R00354. No gene is listed for this step.

[Pimeloyl-ACP biosynthesis, BioC-BioH pathway, malonyl-ACP => pimeloyl-ACP (module M00572, partly present)]
Step 1: Malonyl-[acyl-carrier protein] <=> Malonyl-[acp] methyl ester. S-Adenosyl-L-methionine + Malonyl-[acyl-carrier protein] <=> S-Adenosyl-L-homocysteine + Malonyl-[acp] methyl ester (R09543, EC 2.1.1.197). Catalysed by malonyl-CoA O-methyltransferase: N646_0166.
Step 2: Malonyl-[acp] methyl ester <=> 3-Ketoglutaryl-[acp] methyl ester. Malonyl-[acp] methyl ester + Malonyl-[acyl-carrier protein] <=> 3-Ketoglutaryl-[acp] methyl ester + CO2 + Acyl-carrier protein (R10115, EC 2.3.1.179, 2.3.1.41). Catalysed by 3-oxoacyl-[acyl-carrier-protein] synthase I: N646_1297, N646_3036; 3-oxoacyl-[acyl-carrier-protein] synthase II: N646_1128, N646_3033.
Step 3: 3-Ketoglutaryl-[acp] methyl ester <=> 3-Hydroxyglutaryl-[acp] methyl ester. 3-Ketoglutaryl-[acp] methyl ester + NADPH + H+ <=> 3-Hydroxyglutaryl-[acp] methyl ester + NADP+ (R10116, EC 1.1.1.100). Catalysed by 3-oxoacyl-[acyl-carrier protein] reductase: N646_1130, N646_3034, N646_3826, N646_4058, N646_4505.
Step 4: 3-Hydroxyglutaryl-[acp] methyl ester <=> Enoylglutaryl-[acp] methyl ester. 3-Hydroxyglutaryl-[acp] methyl ester <=> Enoylglutaryl-[acp] methyl ester + H2O (R10117, EC 4.2.1.59). Catalysed by 3-hydroxyacyl-[acyl-carrier-protein] dehydratase: N646_1416.
Step 5: Enoylglutaryl-[acp] methyl ester <=> Glutaryl-[acp] methyl ester. Reaction R10118. No gene is listed for this step.
Step 6: Glutaryl-[acp] methyl ester <=> 3-Ketopimeloyl-[acp] methyl ester. Glutaryl-[acp] methyl ester + Malonyl-[acyl-carrier protein] <=> 3-Ketopimeloyl-[acp] methyl ester + CO2 + Acyl-carrier protein (R10119, EC 2.3.1.179, 2.3.1.41). Catalysed by 3-oxoacyl-[acyl-carrier-protein] synthase I: N646_1297, N646_3036; 3-oxoacyl-[acyl-carrier-protein] synthase II: N646_1128, N646_3033.
Step 7: 3-Ketopimeloyl-[acp] methyl ester <=> 3-Hydroxypimeloyl-[acp] methyl ester. 3-Ketopimeloyl-[acp] methyl ester + NADPH + H+ <=> 3-Hydroxypimeloyl-[acp] methyl ester + NADP+ (R10120, EC 1.1.1.100). Catalysed by 3-oxoacyl-[acyl-carrier protein] reductase: N646_1130, N646_3034, N646_3826, N646_4058, N646_4505.
Step 8: 3-Hydroxypimeloyl-[acp] methyl ester <=> Enoylpimeloyl-[acp] methyl ester. 3-Hydroxypimeloyl-[acp] methyl ester <=> Enoylpimeloyl-[acp] methyl ester + H2O (R10121, EC 4.2.1.59). Catalysed by 3-hydroxyacyl-[acyl-carrier-protein] dehydratase: N646_1416.
Step 9: Enoylpimeloyl-[acp] methyl ester <=> Pimeloyl-[acyl-carrier protein] methyl ester. Reaction R10122. No gene is listed for this step.
Step 10: Pimeloyl-[acyl-carrier protein] methyl ester <=> Pimeloyl-[acyl-carrier protein]. Pimeloyl-[acyl-carrier protein] methyl ester + H2O <=> Pimeloyl-[acyl-carrier protein] + Methanol (R09725, EC 3.1.1.85). Catalysed by pimeloyl-[acyl-carrier protein] methyl ester esterase: N646_2338.

[Formaldehyde assimilation, serine pathway (module M00346, partly present)]
Step 1: Glycine <=> L-Serine. Reaction R00945 (N646_2869, N646_4202), as in step 1 of module M00140.
Step 2: L-Serine <=> Hydroxypyruvate. L-Serine + Glyoxylate <=> Hydroxypyruvate + Glycine (R00588, EC 2.6.1.45). Catalysed by alanine-glyoxylate transaminase / serine-glyoxylate transaminase / serine-pyruvate transaminase: N646_1805.
Step 3: Hydroxypyruvate <=> D-Glycerate. D-Glycerate + NAD+ <=> Hydroxypyruvate + NADH + H+ (R01388, EC 1.1.1.29). Catalysed by glycerate dehydrogenase: N646_1770.
Step 4: D-Glycerate <=> 2-Phospho-D-glycerate. D-Glycerate + ATP <=> 2-Phospho-D-glycerate + ADP (R08572, EC 2.7.1.165). Catalysed by glycerate 2-kinase: N646_3550.
Step 5: 2-Phospho-D-glycerate <=> Phosphoenolpyruvate. Reaction R00658 (N646_1655), as in step 2 of module M00003.
Step 6: Phosphoenolpyruvate <=> Oxaloacetate. Reaction R00345 (N646_1856), as in step 3 of module M00173.
Step 7: Oxaloacetate <=> (S)-Malate. Reaction R00342 (N646_2514), as in step 10 of module M00009.
Step 8: (S)-Malate <=> L-Malyl-CoA. Reaction R01256. No gene is listed for this step.
Step 9: L-Malyl-CoA <=> Glyoxylate. Reaction R00473. No gene is listed for this step.
Step 10: Glyoxylate <=> Glycine. Reaction R00588 (N646_1805), as in step 2 of module M00346.

[Photorespiration (module M00532, partly present)]
Step 1: D-Ribulose 1,5-bisphosphate <=> 2-Phosphoglycolate + 3-Phospho-D-glycerate. Reaction R03140. No gene is listed for this step.
Step 2: 2-Phosphoglycolate <=> Glycolate. 2-Phosphoglycolate + H2O <=> Glycolate + Orthophosphate (R01334, EC 3.1.3.18). Catalysed by phosphoglycolate phosphatase: N646_1895.
Step 3: Glycolate + Oxygen <=> Glyoxylate + Hydrogen peroxide. Reaction R00475. No gene is listed for this step.
Step 4: Hydrogen peroxide => Oxygen. 2 Hydrogen peroxide <=> Oxygen + 2 H2O (R00009, EC 1.11.1.6). Catalysed by catalase: N646_3134.
Step 5: From the product of step 3: Glyoxylate + L-Glutamate <=> 2-Oxoglutarate + Glycine. Glycine + 2-Oxoglutarate <=> Glyoxylate + L-Glutamate (R00372, EC 2.6.1.44, 2.6.1.-). Catalysed by alanine-glyoxylate transaminase / serine-glyoxylate transaminase / serine-pyruvate transaminase: N646_1805; 2-aminoadipate transaminase: N646_3817.
Alternative to step 5: Glyoxylate <=> Glycine. L-Alanine + Glyoxylate <=> Pyruvate + Glycine (R00369, EC 2.6.1.44, 2.6.1.-). Catalysed by alanine-glyoxylate transaminase / serine-glyoxylate transaminase / serine-pyruvate transaminase: N646_1805; 2-aminoadipate transaminase: N646_3817.
Step 6: Glycine <=> L-Serine. Reaction R00945 (N646_2869, N646_4202), as in step 1 of module M00140.
Step 7: L-Serine + Glyoxylate <=> Hydroxypyruvate + Glycine. Reaction R00588 (N646_1805), as in step 2 of module M00346.
Step 8: Hydroxypyruvate <=> D-Glycerate. Reaction R01388 (N646_1770), as in step 3 of module M00346.
Step 9: D-Glycerate <=> 3-Phospho-D-glycerate. Reaction R01514. No gene is listed for this step.
Step 10: From the product of step 7: Glycine <=> Ammonia. Reaction R01221 (N646_4200, N646_1610, N646_1848, N646_4204, N646_4201), as in step 4 of module M00621.

[Siroheme biosynthesis, glutamyl-tRNA => siroheme (module M00846, partly present)]
Step 1: L-Glutamyl-tRNA(Glu) <=> (S)-4-Amino-5-oxopentanoate. Reaction R04109 (N646_2894), as in step 2 of module M00121.
Step 2: (S)-4-Amino-5-oxopentanoate <=> 5-Aminolevulinate. Reaction R02272 (N646_1571), as in step 3 of module M00121.
Step 3: 5-Aminolevulinate <=> Porphobilinogen. Reaction R00036 (N646_2294), as in step 4 of module M00121.
Step 4: Porphobilinogen <=> Hydroxymethylbilane. Reaction R00084 (N646_2084), as in step 5 of module M00121.
Step 5: Hydroxymethylbilane <=> Uroporphyrinogen III. Reaction R03165 (N646_2085), as in step 6 of module M00121.
